Transport, extracellular in Eubacterium sp 14 2
Subsystem of AGORA2 Eubacterium sp 14 2, a genome-scale metabolic model of Eubacterium sp 14 2, version 2.01. It holds 110 reactions and 69 genes.

reaction | equation | compartment | EC | gene rule | PMID
4-Hydroxybenzoate transport via proton symport | 4-hydroxybenzoate [extracellular space] + H+ [extracellular space] <-> 4-hydroxybenzoate [cytosol] + H+ [cytosol] | several | - | - | -
N-Acetyl-D-glucosamine transport via PEP:Pyr PTS | N-acetyl-D-glucosamine [extracellular space] + Phosphoenolpyruvate [cytosol] -> N-acetyl-D-glucosamine 6-phosphate(2-) [cytosol] + Pyruvate [cytosol] | several | 2.7.1.69 | unknown genes and C805_RS21665 and (C805_RS20935 or C805_RS21660) | -
acetate transporter | Acetate [extracellular space] <-> Acetate [cytosol] | several | - | - | -
Adenosylcobalamin transport via ABC system | Adenosylcobalamin [extracellular space] + ATP [cytosol] + H2O [cytosol] -> Adenosylcobalamin [cytosol] + ADP [cytosol] + H+ [cytosol] + phosphate [cytosol] | several | - | C805_RS23525 and unknown genes | -
L-alanyl-L-aspartate transport via ABC system | L-alanyl-L-aspartate [extracellular space] + ATP [cytosol] + H2O [cytosol] -> ADP [cytosol] + L-alanyl-L-aspartate [cytosol] + H+ [cytosol] + phosphate [cytosol] | several | - | C805_RS19840 or C805_RS19850 or C805_RS19845 or C805_RS09990 or C805_RS19860 | -
L-alanyl-L-glutamine transport via ABC system | L-alanyl-L-glutamine [extracellular space] + ATP [cytosol] + H2O [cytosol] -> ADP [cytosol] + L-alanyl-L-glutamine [cytosol] + H+ [cytosol] + phosphate [cytosol] | several | - | C805_RS19840 or C805_RS19850 or C805_RS19845 or C805_RS09990 or C805_RS19860 | -
L-alanyl-L-glutamate transport via ABC system | L-alanyl-L-glutamate [extracellular space] + ATP [cytosol] + H2O [cytosol] -> ADP [cytosol] + L-alanyl-L-glutamate [cytosol] + H+ [cytosol] + phosphate [cytosol] | several | - | C805_RS19840 or C805_RS19850 or C805_RS19845 or C805_RS09990 or C805_RS19860 | -
L-alanylglycine transport via ABC system | L-alanylglycine [extracellular space] + ATP [cytosol] + H2O [cytosol] -> ADP [cytosol] + L-alanylglycine [cytosol] + H+ [cytosol] + phosphate [cytosol] | several | - | C805_RS19840 or C805_RS19850 or C805_RS19845 or C805_RS09990 or C805_RS19860 | -
L-alanyl-L-histidine transport via ABC system | L-alanyl-L-histidine [extracellular space] + ATP [cytosol] + H2O [cytosol] -> ADP [cytosol] + L-alanyl-L-histidine [cytosol] + H+ [cytosol] + phosphate [cytosol] | several | - | C805_RS19840 or C805_RS19850 or C805_RS19845 or C805_RS09990 or C805_RS19860 | -
L-alanyl-L-leucine transport via ABC system | L-alanyl-L-leucine [extracellular space] + ATP [cytosol] + H2O [cytosol] -> ADP [cytosol] + L-alanyl-L-leucine [cytosol] + H+ [cytosol] + phosphate [cytosol] | several | - | C805_RS19840 or C805_RS19850 or C805_RS19845 or C805_RS09990 or C805_RS19860 | -
L-alanyl-L-threonine transport via ABC system | L-alanyl-L-threonine [extracellular space] + ATP [cytosol] + H2O [cytosol] -> ADP [cytosol] + L-alanyl-L-threonine [cytosol] + H+ [cytosol] + phosphate [cytosol] | several | - | C805_RS19840 or C805_RS19850 or C805_RS19845 or C805_RS09990 or C805_RS19860 | -
L-Alanine Reversible Transport via Proton Symport | L-alanine [extracellular space] + H+ [extracellular space] <-> L-alanine [cytosol] + H+ [cytosol] | several | - | - | -
arbutin transport via PEP:Pyr PTS | Arbutin [extracellular space] + Phosphoenolpyruvate [cytosol] -> Arbutin 6-phosphate [cytosol] + Pyruvate [cytosol] | several | - | (C805_RS21660 or C805_RS20935) and C805_RS19755 and C805_RS21665 and C805_RS19755 and C805_RS19755 | -
L-arabinose transport via ABC system | L-arabinose [extracellular space] + ATP [cytosol] + H2O [cytosol] -> ADP [cytosol] + L-arabinose [cytosol] + H+ [cytosol] + phosphate [cytosol] | several | 3.6.3.17 | ((C805_RS24680 or C805_RS11405 or C805_RS16910 or C805_RS16795) and (C805_RS16915 or C805_RS11415 or C805_RS16800 or C805_RS24685) and (C805_RS11410 or C805_RS24675 or C805_RS16905)) or C805_RS12775 | -
arsenobetaine transport in via proton symport | Arsenobetaine [extracellular space] + H+ [extracellular space] <-> Arsenobetaine [cytosol] + H+ [cytosol] | several | - | C805_RS22295 | -
Biotin transport via ABC system | ATP [cytosol] + Biotin [extracellular space] + H2O [cytosol] -> ADP [cytosol] + Biotin [cytosol] + H+ [cytosol] + phosphate [cytosol] | several | - | C805_RS21960 or C805_RS07735 | -
Calcium transport via proton antiport, irreversible | calcium(2+) [extracellular space] + H+ [cytosol] -> calcium(2+) [cytosol] + H+ [extracellular space] | several | - | - | -
Cob(1)alamin transport via ABC system | ATP [cytosol] + Cob(I)alamin [extracellular space] + H2O [cytosol] -> ADP [cytosol] + Cob(I)alamin [cytosol] + H+ [cytosol] + phosphate [cytosol] | several | 3.6.3.33 | C805_RS23525 and unknown genes | -
Cob(II)alamin transport via ABC system | ATP [cytosol] + Cob(II)alamin [extracellular space] + H2O [cytosol] -> ADP [cytosol] + Cob(II)alamin [cytosol] + H+ [cytosol] + phosphate [cytosol] | several | - | C805_RS23525 and unknown genes | -
cadmium transport out via ABC system | ATP [cytosol] + Cadmium [cytosol] + H2O [cytosol] -> ADP [cytosol] + Cadmium [extracellular space] + H+ [cytosol] + phosphate [cytosol] | several | 3.6.3.3, 3.6.3.46 | C805_RS16040 or C805_RS21460 or C805_RS17270 | -
cadmium transport out via antiport, reversible | Cadmium [cytosol] + H+ [extracellular space] + potassium [extracellular space] <-> Cadmium [extracellular space] + H+ [cytosol] + potassium [cytosol] | several | - | C805_RS21860 or C805_RS08330 | -
potassium transport via uniport reversible (facilitated diffusion) | potassium [extracellular space] <-> potassium [cytosol] | several | - | - | -
potassium proton antiporter irreversible | H+ [extracellular space] + potassium [cytosol] -> H+ [cytosol] + potassium [extracellular space] | several | - | (C805_RS10155 or C805_RS20785) or (C805_RS10160 or C805_RS20790) | -
Zinc transport out via antiport | H+ [extracellular space] + potassium [extracellular space] + Zinc [cytosol] <-> H+ [cytosol] + potassium [cytosol] + Zinc [extracellular space] | several | - | C805_RS21860 or C805_RS08330 | -
zinc transport via ABC system | ATP [cytosol] + H2O [cytosol] + Zinc [extracellular space] -> ADP [cytosol] + H+ [cytosol] + phosphate [cytosol] + Zinc [cytosol] | several | 3.6.3.5 | C805_RS11550 and C805_RS0104750 and unknown gene | -
L-cysteinylglycine transport via ABC system | ATP [cytosol] + L-cysteinylglycine [extracellular space] + H2O [cytosol] -> ADP [cytosol] + L-cysteinylglycine [cytosol] + H+ [cytosol] + phosphate [cytosol] | several | - | C805_RS19840 or C805_RS19850 or C805_RS19845 or C805_RS09990 or C805_RS19860 | -
choline transport via ABC system | ATP [cytosol] + Choline [extracellular space] + H2O [cytosol] -> ADP [cytosol] + Choline [cytosol] + H+ [cytosol] + phosphate [cytosol] | several | - | unknown genes and C805_RS17325 | -
Choline ABC transport | ATP [cytosol] + Choline sulfate [extracellular space] + H2O [cytosol] -> ADP [cytosol] + Choline sulfate [cytosol] + H+ [cytosol] + phosphate [cytosol] | several | - | unknown genes and C805_RS17325 | -
CO2 Transporter via Diffusion | CO2 [extracellular space] <-> CO2 [cytosol] | several | - | - | -
cobalt transport in/out via permease (no H+) | Co2+ [cytosol] <-> Co2+ [extracellular space] | several | - | - | -
L-carnitine transport via ABC system | ATP [cytosol] + L-Carnitine [extracellular space] + H2O [cytosol] -> ADP [cytosol] + L-Carnitine [cytosol] + H+ [cytosol] + phosphate [cytosol] | several | - | unknown genes and C805_RS17325 | -
chromate transport out via proton antiport | chromate [cytosol] + H+ [extracellular space] <-> chromate [extracellular space] + H+ [cytosol] | several | - | C805_RS16940 | -
M-diaminopimelic acid ABC transport | meso-2,6-Diaminoheptanedioate [extracellular space] + ATP [cytosol] + H2O [cytosol] -> meso-2,6-Diaminoheptanedioate [cytosol] + ADP [cytosol] + H+ [cytosol] + phosphate [cytosol] | several | - | - | -
Gemcitabine (2,2-difluorodeoxycytidine) Purine nucleoside ABC transporter | ATP [cytosol] + Gemcitabine [extracellular space] + H2O [cytosol] -> ADP [cytosol] + Gemcitabine [cytosol] + H+ [cytosol] + phosphate [cytosol] | several | - | - | -
2,2-Difluorodeoxyuridine export | 2,2-Difluorodeoxyuridine [cytosol] -> 2,2-Difluorodeoxyuridine [extracellular space] | several | - | - | -
iron (II) transport via ABC system | ATP [cytosol] + Fe2+ [extracellular space] + H2O [cytosol] -> ADP [cytosol] + Fe2+ [cytosol] + H+ [cytosol] + phosphate [cytosol] | several | - | C805_RS16720 or C805_RS18895 | -
iron (III) transport via ABC system | ATP [cytosol] + Fe3+ [extracellular space] + H2O [cytosol] -> ADP [cytosol] + Fe3+ [cytosol] + H+ [cytosol] + phosphate [cytosol] | several | 3.6.3.30 | - | -
Folate Transport via Proton Symport | Folate [extracellular space] + H+ [extracellular space] <-> Folate [cytosol] + H+ [cytosol] | several | - | - | -
D-fructose transport via PEP:Pyr PTS | D-Fructose [extracellular space] + Phosphoenolpyruvate [cytosol] -> D-Fructose 1-phosphate [cytosol] + Pyruvate [cytosol] | several | - | C805_RS20945 and C805_RS21665 and C805_RS20945 and C805_RS20945 and (C805_RS21660 or C805_RS20935) | -
fumarate reversible transport via symport | Fumarate [extracellular space] + H+ [extracellular space] <-> Fumarate [cytosol] + H+ [cytosol] | several | - | - | -
Galactitol transport via PEP:Pyr PTS | galactitol [extracellular space] + Phosphoenolpyruvate [cytosol] -> Galactitol 1-phosphate [cytosol] + Pyruvate [cytosol] | several | - | (C805_RS21660 or C805_RS20935) and unknown gene and C805_RS21665 and unknown genes | -
D-galactose transport via ABC system | ATP [cytosol] + D-Galactose [extracellular space] + H2O [cytosol] -> ADP [cytosol] + D-Galactose [cytosol] + H+ [cytosol] + phosphate [cytosol] | several | 3.6.3.17 | C805_RS19565 and C805_RS19590 and C805_RS19585 | -
Galactose Transport (Uniport) | D-Galactose [extracellular space] <-> D-Galactose [cytosol] | several | - | - | -
D-glucosamine transport via PEP:Pyr PTS | D-Glucosamine [extracellular space] + Phosphoenolpyruvate [cytosol] -> D-Glucosamine 6-phosphate [cytosol] + Pyruvate [cytosol] | several | - | C805_RS21665 and (C805_RS21660 or C805_RS20935) | -
D-glucose transport via ABC system | ATP [cytosol] + D-glucose [extracellular space] + H2O [cytosol] -> ADP [cytosol] + D-glucose [cytosol] + H+ [cytosol] + phosphate [cytosol] | several | 3.6.3.17 | ((C805_RS24675 or C805_RS11410 or C805_RS16905) and (C805_RS16915 or C805_RS11415 or C805_RS16800 or C805_RS24685) and (C805_RS16795 or C805_RS16910 or C805_RS11405 or C805_RS24680)) or C805_RS12775 | -
D-glucose transport via PEP:Pyr PTS | D-glucose [extracellular space] + Phosphoenolpyruvate [cytosol] -> D-Glucose 6-phosphate [cytosol] + Pyruvate [cytosol] | several | - | C805_RS21665 and (C805_RS21660 or C805_RS20935) and unknown genes | -
L-glutamate transport via proton symport, reversible | L-glutamate [extracellular space] + H+ [extracellular space] <-> L-glutamate [cytosol] + H+ [cytosol] | several | - | - | -
Glycyl-L-asparagine transport via ABC system | ATP [cytosol] + Glycyl-L-asparagine [extracellular space] + H2O [cytosol] -> ADP [cytosol] + Glycyl-L-asparagine [cytosol] + H+ [cytosol] + phosphate [cytosol] | several | - | C805_RS19840 or C805_RS19850 or C805_RS19845 or C805_RS09990 or C805_RS19860 | -
Glycyl-L-aspartate transport via ABC system | ATP [cytosol] + Glycyl-L-aspartate [extracellular space] + H2O [cytosol] -> ADP [cytosol] + Glycyl-L-aspartate [cytosol] + H+ [cytosol] + phosphate [cytosol] | several | - | C805_RS19840 or C805_RS19850 or C805_RS19845 or C805_RS09990 or C805_RS19860 | -
Glycine betaine transport via ABC system | ATP [cytosol] + glycine betaine [extracellular space] + H2O [cytosol] -> ADP [cytosol] + glycine betaine [cytosol] + H+ [cytosol] + phosphate [cytosol] | several | - | C805_RS17315 or C805_RS17320 | -
Glycine betaine transport via proton symport, reversible | glycine betaine [extracellular space] + H+ [extracellular space] <-> glycine betaine [cytosol] + H+ [cytosol] | several | - | C805_RS22295 | -
Gly-Cys ABC transporter | ATP [cytosol] + Gly-Cys [extracellular space] + H2O [cytosol] -> ADP [cytosol] + Gly-Cys [cytosol] + H+ [cytosol] + phosphate [cytosol] | several | - | C805_RS19840 or C805_RS19850 or C805_RS19845 or C805_RS09990 or C805_RS19860 | -
Glycerol Transport via Channel | Glycerol [cytosol] <-> Glycerol [extracellular space] | several | - | C805_RS18525 | -
Glycyl-L-glutamine transport via ABC system | ATP [cytosol] + Glycyl-L-glutamine [extracellular space] + H2O [cytosol] -> ADP [cytosol] + Glycyl-L-glutamine [cytosol] + H+ [cytosol] + phosphate [cytosol] | several | - | C805_RS19840 or C805_RS19850 or C805_RS19845 or C805_RS09990 or C805_RS19860 | -
Glycyl-L-glutamate transport via ABC system | ATP [cytosol] + Glycyl-L-glutamate [extracellular space] + H2O [cytosol] -> ADP [cytosol] + Glycyl-L-glutamate [cytosol] + H+ [cytosol] + phosphate [cytosol] | several | - | C805_RS19840 or C805_RS19850 or C805_RS19845 or C805_RS09990 or C805_RS19860 | -
Transport of Glycylleucine by the Apical Pept1 Amino Acid Transporters | Glycylleucine [extracellular space] + H+ [extracellular space] -> Glycylleucine [cytosol] + H+ [cytosol] | several | - | C805_RS19840 or C805_RS19850 or C805_RS19845 or C805_RS09990 or C805_RS19860 | -
Glycyl-L-methionine transport via ABC system | ATP [cytosol] + Glycyl-L-methionine [extracellular space] + H2O [cytosol] -> ADP [cytosol] + Glycyl-L-methionine [cytosol] + H+ [cytosol] + phosphate [cytosol] | several | - | C805_RS19840 or C805_RS19850 or C805_RS19845 or C805_RS09990 or C805_RS19860 | -
Glycyl-L-phenylalanine transport via ABC system | ATP [cytosol] + Glycylphenylalanine [extracellular space] + H2O [cytosol] -> ADP [cytosol] + Glycylphenylalanine [cytosol] + H+ [cytosol] + phosphate [cytosol] | several | - | C805_RS19840 or C805_RS19850 or C805_RS19845 or C805_RS09990 or C805_RS19860 | -
Glycyl-L-proline transport via ABC system | ATP [cytosol] + Glycylproline [extracellular space] + H2O [cytosol] -> ADP [cytosol] + Glycylproline [cytosol] + H+ [cytosol] + phosphate [cytosol] | several | - | C805_RS19840 or C805_RS19850 or C805_RS19845 or C805_RS09990 or C805_RS19860 | -
Glycyl-L-tyrosine transport via ABC system | ATP [cytosol] + Glycyl-L-tyrosine [extracellular space] + H2O [cytosol] -> ADP [cytosol] + Glycyl-L-tyrosine [cytosol] + H+ [cytosol] + phosphate [cytosol] | several | - | C805_RS19840 or C805_RS19850 or C805_RS19845 or C805_RS09990 or C805_RS19860 | -
oxidized glutathione irreversible uniport | Oxidized glutathione [extracellular space] -> Oxidized glutathione [cytosol] | several | - | - | -
H2O Transport via Diffusion | H2O [extracellular space] <-> H2O [cytosol] | several | - | - | -
Heme transport via ABC system | ATP [cytosol] + H2O [cytosol] + Protoheme [extracellular space] -> ADP [cytosol] + H+ [cytosol] + Protoheme [cytosol] + phosphate [cytosol] | several | 3.6.3.41 | - | -
Mercury (Hg+2) ABC transporter | ATP [cytosol] + H2O [cytosol] + Hg2+ [cytosol] -> ADP [cytosol] + H+ [cytosol] + Hg2+ [extracellular space] + phosphate [cytosol] | several | - | C805_RS21460 or C805_RS17270 or C805_RS16040 | -
L-histidine reversible transport via proton symport | H+ [extracellular space] + L-histidine [extracellular space] <-> H+ [cytosol] + L-histidine [cytosol] | several | - | - | -
Hypoxanthine Transport | Hypoxanthine [extracellular space] <-> Hypoxanthine [cytosol] | several | - | C805_RS21390 | -
L-isoleucine transport via ABC system | ATP [cytosol] + H2O [cytosol] + L-isoleucine [extracellular space] -> ADP [cytosol] + H+ [cytosol] + L-isoleucine [cytosol] + phosphate [cytosol] | several | - | C805_RS19925 | -
Lactulose transport via proton symport | H+ [extracellular space] + Lactulose [extracellular space] <-> H+ [cytosol] + Lactulose [cytosol] | several | - | - | -
L-leucine transport via ABC system | ATP [cytosol] + H2O [cytosol] + L-leucine [extracellular space] -> ADP [cytosol] + H+ [cytosol] + L-leucine [cytosol] + phosphate [cytosol] | several | - | C805_RS19925 | -
L-Lactate Reversible Transport via Proton Symport | H+ [extracellular space] + L-lactate [extracellular space] <-> H+ [cytosol] + L-lactate [cytosol] | several | - | C805_RS13005 | -
maltohexaose transport via ABC system | ATP [cytosol] + H2O [cytosol] + Maltohexaose [extracellular space] -> ADP [cytosol] + H+ [cytosol] + Maltohexaose [cytosol] + phosphate [cytosol] | several | - | C805_RS11265 or C805_RS08950 | -
Maltotriose transport via ABC system | ATP [cytosol] + H2O [cytosol] + maltotriose [extracellular space] -> ADP [cytosol] + H+ [cytosol] + maltotriose [cytosol] + phosphate [cytosol] | several | 3.6.3 | C805_RS08950 and C805_RS11265 and unknown genes | -
maltose transport via ABC system | ATP [cytosol] + H2O [cytosol] + Maltose [extracellular space] -> ADP [cytosol] + H+ [cytosol] + Maltose [cytosol] + phosphate [cytosol] | several | 3.6.3.19 | ((C805_RS24680 or C805_RS11405 or C805_RS16910 or C805_RS16795) and (C805_RS16800 or C805_RS24685 or C805_RS16915 or C805_RS11415) and (C805_RS16905 or C805_RS11410 or C805_RS24675)) or C805_RS12775 or (unknown gene and C805_RS08950 and C805_RS11265) | -
maltose transport via PEP:Pyr PTS | Maltose [extracellular space] + Phosphoenolpyruvate [cytosol] -> Maltose 6-phosphate [cytosol] + Pyruvate [cytosol] | several | - | (C805_RS20935 or C805_RS21660) and unknown genes and C805_RS21665 | -
mannotriose transport via ABC transporter | ATP [cytosol] + H2O [cytosol] + mannotriose (beta-1,4) [extracellular space] -> ADP [cytosol] + H+ [cytosol] + mannotriose (beta-1,4) [cytosol] + phosphate [cytosol] | several | - | - | -
D-mannose transport via PEP:Pyr PTS | D-Mannose [extracellular space] + Phosphoenolpyruvate [cytosol] -> D-Mannose 6-phosphate [cytosol] + Pyruvate [cytosol] | several | - | (C805_RS20935 or C805_RS21660) and unknown genes and C805_RS21665 | -
Melibiose transport in via symport, reversible | H+ [extracellular space] + Melibiose [extracellular space] <-> H+ [cytosol] + Melibiose [cytosol] | several | - | C805_RS11615 or C805_RS20560 | -
L-methionyl-L-alanine transport via ABC system | ATP [cytosol] + H2O [cytosol] + L-methionyl-L-alanine [extracellular space] -> ADP [cytosol] + H+ [cytosol] + L-methionyl-L-alanine [cytosol] + phosphate [cytosol] | several | - | C805_RS19840 or C805_RS19850 or C805_RS19845 or C805_RS09990 or C805_RS19860 | -
L-methionine reversible transport via proton symport | H+ [extracellular space] + L-methionine [extracellular space] <-> H+ [cytosol] + L-methionine [cytosol] | several | - | - | -
magnesium transport via ABC system | ATP [cytosol] + H2O [cytosol] + magnesium [extracellular space] -> ADP [cytosol] + H+ [cytosol] + magnesium [cytosol] + phosphate [cytosol] | several | 3.6.3.2 | - | -
Menaquinone secretion (menaquinone 7) | Menaquinone 7 [extracellular space] -> Menaquinone 7 [cytosol] | several | - | - | -
mannitol transport via PEP:Pyr PTS | D-Mannitol [extracellular space] + Phosphoenolpyruvate [cytosol] -> D-Mannitol 1-phosphate [cytosol] + Pyruvate [cytosol] | several | - | (C805_RS21660 or C805_RS20935) and C805_RS11780 and unknown gene and C805_RS21665 and C805_RS11780 | -
manganese transport in via proton symport | H+ [extracellular space] + Mn2+ [extracellular space] -> H+ [cytosol] + Mn2+ [cytosol] | several | - | - | -
Transport of Ammonium ion | Ammonium [extracellular space] <-> Ammonium [cytosol] | several | 3.2.1.18 | - | -
O2 transport in via diffusion | O2 [extracellular space] -> O2 [cytosol] | several | - | - | -
Fatty Acid Transport via Diffusion | octadecanoate (n-C18:0) [extracellular space] <-> octadecanoate (n-C18:0) [cytosol] | several | - | - | -
Fatty Acid Transport via Diffusion | octadecenoate (n-C18:1) [extracellular space] <-> octadecenoate (n-C18:1) [cytosol] | several | - | - | -
Lead (Pb+2) ABC transporter | ATP [cytosol] + H2O [cytosol] + Lead [cytosol] -> ADP [cytosol] + H+ [cytosol] + Lead [extracellular space] + phosphate [cytosol] | several | - | C805_RS21460 or C805_RS17270 or C805_RS16040 | -
L-phenylalanine reversible transport via proton symport | H+ [extracellular space] + L-phenylalanine [extracellular space] <-> H+ [cytosol] + L-phenylalanine [cytosol] | several | - | - | -
phosphate transport via ABC system | ATP [cytosol] + H2O [cytosol] + phosphate [extracellular space] -> ADP [cytosol] + H+ [cytosol] + 2 phosphate [cytosol] | several | 3.6.3.27 | C805_RS23210 and C805_RS23205 and C805_RS23200 and C805_RS23215 | -
PIt7ir | 3 Sodium [extracellular space] + phosphate [extracellular space] -> 3 Sodium [cytosol] + phosphate [cytosol] | several | - | C805_RS16735 or C805_RS23850 | -
L-proline transport via ABC system | ATP [cytosol] + H2O [cytosol] + L-proline [extracellular space] -> ADP [cytosol] + H+ [cytosol] + phosphate [cytosol] + L-proline [cytosol] | several | - | C805_RS17315 or C805_RS17320 | -
Putrescine-ABC transport | ATP [cytosol] + H2O [cytosol] + Putrescine [extracellular space] -> ADP [cytosol] + H+ [cytosol] + phosphate [cytosol] + Putrescine [cytosol] | several | 3.6.3.31 | C805_RS13055 and C805_RS13065 and unknown genes and C805_RS13070 and C805_RS13060 and unknown gene | -
riboflavin transport in via proton symport reversible | H+ [extracellular space] + Riboflavin [extracellular space] <-> H+ [cytosol] + Riboflavin [cytosol] | several | - | C805_RS09655 | -
salicin transport via PEP:Pyr PTS | Phosphoenolpyruvate [cytosol] + Salicin [extracellular space] -> Pyruvate [cytosol] + Salicin 6-phosphate [cytosol] | several | - | (C805_RS21660 or C805_RS20935) and C805_RS19755 and C805_RS21665 and C805_RS19755 and C805_RS19755 | -
D sorbitol transport via PEPPyr PTS | Phosphoenolpyruvate [cytosol] + D-glucitol [extracellular space] -> Pyruvate [cytosol] + D-Sorbitol 6-phosphate [cytosol] | several | - | C805_RS21665 and unknown genes and (C805_RS20935 or C805_RS21660) | -
L-serine reversible transport via proton symport | H+ [extracellular space] + L-serine [extracellular space] <-> H+ [cytosol] + L-serine [cytosol] | several | - | - | -
Siroheme transport via ABC system | ATP [cytosol] + H2O [cytosol] + Siroheme [extracellular space] -> ADP [cytosol] + H+ [cytosol] + phosphate [cytosol] + Siroheme [cytosol] | several | - | - | -
spermidine transport via ABC system | ATP [cytosol] + H2O [cytosol] + Spermidine [extracellular space] -> ADP [cytosol] + H+ [cytosol] + phosphate [cytosol] + Spermidine [cytosol] | several | 3.6.3.31 | C805_RS13060 and unknown gene and C805_RS13055 and C805_RS13065 and unknown genes and C805_RS13070 | -
Succinate transport via diffusion | Succinate [cytosol] <-> Succinate [extracellular space] | several | - | - | -
sucrose transport via PEP:Pyr PTS | Phosphoenolpyruvate [cytosol] + Sucrose [extracellular space] -> Pyruvate [cytosol] + Sucrose 6-phosphate [cytosol] | several | 2.7.1.69 | (C805_RS20935 or C805_RS21660) and C805_RS23795 and C805_RS23795 and C805_RS21665 | -
sulfate transport via ABC system | ATP [cytosol] + H2O [cytosol] + sulfate [extracellular space] -> ADP [cytosol] + H+ [cytosol] + phosphate [cytosol] + sulfate [cytosol] | several | 3.6.3.25 | C805_RS16790 and unknown genes | -
Thiamine Transport in via Proton Antiport | H+ [cytosol] + Thiamin [extracellular space] <-> H+ [extracellular space] + Thiamin [cytosol] | several | - | - | -
trehalose transport via PEP:Pyr PTS | Phosphoenolpyruvate [cytosol] + Trehalose [extracellular space] -> Pyruvate [cytosol] + alpha,alpha-Trehalose 6-phosphate [cytosol] | several | 2.7.1.69 | C805_RS21665 and unknown gene and (C805_RS21660 or C805_RS20935) and unknown gene | -
L-tyrosine reversible transport via proton symport | H+ [extracellular space] + L-tyrosine [extracellular space] <-> H+ [cytosol] + L-tyrosine [cytosol] | several | - | - | -
L-valine transport via ABC system | ATP [cytosol] + H2O [cytosol] + L-valine [extracellular space] -> ADP [cytosol] + H+ [cytosol] + phosphate [cytosol] + L-valine [cytosol] | several | - | C805_RS19925 | -
D-Xylose Reversible Transport | aldehydo-D-xylose [extracellular space] <-> aldehydo-D-xylose [cytosol] | several | - | C805_RS07830 | -
Major Facilitator(MFS) TCDB:2.A.1.14.6 | Chloride [extracellular space] <-> Chloride [cytosol] | several | - | - | -
Copper transport via ABC system | ATP [cytosol] + Cu2+ [extracellular space] + H2O [cytosol] -> ADP [cytosol] + Cu2+ [cytosol] + H+ [cytosol] + phosphate [cytosol] | several | 3.6.3.4 | C805_RS16040 or C805_RS21460 or C805_RS17270 | -
Copper export via ATPase | ATP [cytosol] + Cu2+ [cytosol] + H2O [cytosol] -> ADP [cytosol] + Cu2+ [extracellular space] + H+ [cytosol] + phosphate [cytosol] | several | 3.6.3, 3.6.3.4 | C805_RS16040 or C805_RS21460 or C805_RS17270 | -

Genes: C805_RS21665, C805_RS20935, C805_RS21660, C805_RS23525, C805_RS19840, C805_RS19850, C805_RS19845, C805_RS09990, C805_RS19860, C805_RS19755, C805_RS24680, C805_RS11405, C805_RS16910, C805_RS16795, C805_RS16915, C805_RS11415, C805_RS16800, C805_RS24685, C805_RS11410, C805_RS24675, C805_RS16905, C805_RS12775, C805_RS22295, C805_RS21960, C805_RS07735, C805_RS16040, C805_RS21460, C805_RS17270, C805_RS21860, C805_RS08330, C805_RS17325, C805_RS16940, C805_RS16720, C805_RS18895, C805_RS20945, C805_RS19565, C805_RS19590, C805_RS19585, C805_RS17315, C805_RS17320, C805_RS18525, C805_RS21390, C805_RS19925, C805_RS10155, C805_RS20785, C805_RS10160, C805_RS20790, C805_RS13005, C805_RS11265, C805_RS08950, C805_RS11615, C805_RS20560, C805_RS11780, C805_RS23210, C805_RS23205, C805_RS23200, C805_RS23215, C805_RS16735, C805_RS23850, C805_RS13055, C805_RS13065, C805_RS13070, C805_RS13060, C805_RS09655, C805_RS23795, C805_RS16790, C805_RS07830, C805_RS11550, C805_RS0104750